KBase model GCF_001277995.1: Inorganic Ion Transport and Metabolism
Organism: Corynebacterium deserti GIMN1.010
11 reactions and 13 genes.
The model file names no subsystems; reactions are grouped by the subsystem or pathway that their identifiers have in BiGG, VMH, KEGG or MetaCyc, so a group may be only a fragment of its pathway.

reaction | equation | compartment | EC | gene rule | PMID
rxn05625_c0: nitrite transport in via proton symport, reversible | H+ [extracellular space] + Nitrite [extracellular space] ⇌ H+ [cytosol] + Nitrite [cytosol] | several | - | CDES_RS13440 | -
rxn05516_c0: Cadmium-translocating P-type ATPase | H2O [cytosol] + ATP [cytosol] + Cd2+ [cytosol] → ADP [cytosol] + Phosphate [cytosol] + H+ [cytosol] + Cd2+ [extracellular space] | several | 3.6.3.3, 3.6.3.46, 3.A.3.-.- | CDES_RS02055 and CDES_RS00520 | -
rxn08471_c0: FMNH2-dependent monooxygenase (sulfoacetate) | O2 + FMNH2 + Sulfoacetate → H2O + Glyoxalate + FMN + H+ + Sulfite | cytosol | - | CDES_RS05700 | -
rxn05145_c0: phosphate-transporting ATPase | H2O [cytosol] + ATP [cytosol] + Phosphate [extracellular space] ⇌ ADP [cytosol] + 2 Phosphate [cytosol] + H+ [cytosol] | several | 3.6.3.27, 3.A.1.7.-, 7.3.2.1 | CDES_RS11255 and CDES_RS08995 and CDES_RS11260 and CDES_RS11270 and CDES_RS11265 | -
rxn05150_c0: zinc transport via ABC system | H2O [cytosol] + ATP [cytosol] + Zn2+ [extracellular space] → ADP [cytosol] + Phosphate [cytosol] + Zn2+ [cytosol] + H+ [cytosol] | several | 3.A.1.15.-, 7.2.2.s | CDES_RS11515 and CDES_RS11520 and CDES_RS11525 | -
rxn05737_c0: FMN-dependent monooxygenase (taurine) | O2 + Taurine + FMNH2 → H2O + FMN + H+ + Sulfite + Aminoacetaldehyde | cytosol | 1.14.14.5 | CDES_RS05700 | -
rxn05153_c0: sulfate-transporting ATPase | H2O [cytosol] + ATP [cytosol] + Sulfate [extracellular space] → ADP [cytosol] + Phosphate [cytosol] + Sulfate [cytosol] + H+ [cytosol] | several | 3.6.3.25 | CDES_RS12140 | -
rxn05195_c0: ATP phosphohydrolase (ferric-ion-transporting) | H2O [cytosol] + ATP [cytosol] + fe3 [extracellular space] → ADP [cytosol] + Phosphate [cytosol] + H+ [cytosol] + fe3 [cytosol] | several | 3.6.3.30, 7.2.2.e | - | -
rxn10343_c0: Mercury (Hg+2) ABC transporter | H2O [cytosol] + ATP [cytosol] + Hg2+ [cytosol] → ADP [cytosol] + Phosphate [cytosol] + H+ [cytosol] + Hg2+ [extracellular space] | several | - | CDES_RS02055 and CDES_RS00520 | -
rxn08469_c0: FMNH2-dependent monooxygenase (ethanesulfonate) | O2 + FMNH2 + ethanesulfonate → H2O + FMN + H+ + Acetaldehyde + Sulfite | cytosol | - | CDES_RS05700 | -
rxn08467_c0: FMNH2-dependent monooxygenase | O2 + FMNH2 + Isethionate → H2O + FMN + H+ + Sulfite + Glycolaldehyde | cytosol | 1.14.14.5 | CDES_RS05700 | -

Genes: CDES_RS13440, CDES_RS02055, CDES_RS00520, CDES_RS05700, CDES_RS11255, CDES_RS08995, CDES_RS11260, CDES_RS11270, CDES_RS11265, CDES_RS11515, CDES_RS11520, CDES_RS11525, CDES_RS12140